Path2Models BMID000000141295: Styrene degradation
Organism: Clostridium phytofermentans (strain ATCC 700394 / DSM 18823 / ISDg)
1 reaction and 1 gene.
The model assigns no subsystems; reactions are grouped by the KEGG pathway of their KEGG reaction, so a group may be only a fragment of its pathway. Arrows are two-way because the pipeline did not curate directions.

- H2O + acrylamide <=> acrylate + NH4(+) in the intracellular. R05551 (EC 3.5.1.4, 3.5.1.49), encoded by MetaCyc_GHCL_681_MONOMER.